One subsystem of Path2Models BMID000000141826, a genome-scale metabolic model of Desulfotomaculum carboxydivorans (strain DSM 14880 / VKM B-2319 / CO-1-SRB): 25 reactions and 37 genes.
The model assigns no subsystems; reactions are grouped by the KEGG pathway of their KEGG reaction, so a group may be only a fragment of its pathway. Arrows are two-way because the pipeline did not curate directions.

1. ATP:L-aspartate 4-phosphotransferase, EC 2.7.2.4
   ATP + L-aspartate(1-) ⇌ 4-phosphonato-L-aspartic acid(2-) + ADP  (intracellular)
   Genes: Desca_1475 or Desca_1999 or MetaCyc_GHXC_1533_MONOMER or MetaCyc_GHXC_2074_MONOMER
   KEGG R00480

2. L-Aspartate-4-semialdehyde:NADP+ oxidoreductase (phosphorylating), EC 1.2.1.11
   H(+) + 4-phosphonato-L-aspartic acid(2-) + NADPH ⇌ L-aspartate 4-semialdehyde + NADP(+) + phosphate  (intracellular)
   Genes: Desca_1476 or MetaCyc_GHXC_1534_MONOMER
   KEGG R02291

3. L-Homoserine:NAD+ oxidoreductase, EC 1.1.1.3
   H(+) + NADH(2-) + L-aspartate 4-semialdehyde ⇌ L-homoserine zwitterion + NAD(+)  (intracellular)
   Genes: Desca_2001
   KEGG R01773

4. L-homoserine:NADP+ oxidoreductase, EC 1.1.1.3
   H(+) + L-aspartate 4-semialdehyde + NADPH ⇌ L-homoserine zwitterion + NADP(+)  (intracellular)
   Genes: Desca_2001 or MetaCyc_GHXC_2076_MONOMER
   KEGG R01775

5. 3-Mercaptolactate:NAD+ oxidoreductase, EC 1.1.1.27
   H(+) + NADH(2-) + 3-mercaptopyruvate ⇌ NAD(+) + 3-Mercaptolactate  (intracellular)
   Genes: Desca_0533
   KEGG R03104

6. 5-Methylthio-5-deoxy-D-ribose-1-phosphate ketol-isomerase, EC 5.3.1.23
   S-methyl-5-thio-alpha-D-ribose 1-phosphate(2-) ⇌ S-methyl-5-thio-D-ribulose 1-phosphate(2-)  (intracellular)
   Genes: Desca_1093 or MetaCyc_GHXC_1149_MONOMER
   KEGG R04420

7. S-methyl-5'-thioadenosine:phosphate S-methyl-5-thio-alpha-D-ribosyl-transferase, EC 2.4.2.28
   adenine + S-methyl-5-thio-alpha-D-ribose 1-phosphate(2-) ⇌ 5'-S-methyl-5'-thioadenosine + phosphate  (intracellular)
   Genes: Desca_1092 or Desca_1300 or MetaCyc_GHXC_1148_MONOMER
   KEGG R01402

8. S-adenosylmethioninamine:putrescine 3-aminopropyltransferase, EC 2.5.1.16
   H(+) + spermidine(3+) + 5'-S-methyl-5'-thioadenosine ⇌ putrescine + S-adenosylmethioninaminium  (intracellular)
   Genes: Desca_2427 or MetaCyc_GHXC_2513_MONOMER
   KEGG R01920

9. S-adenosyl-L-methionine carboxy-lyase [(5-deoxy-5-adenosyl)(3-aminopropyl)methylsulfonium-forming], EC 4.1.1.50
   H(+) + S-adenosyl-L-methionine ⇌ CO(2) + S-adenosylmethioninaminium  (intracellular)
   Genes: Desca_1591 or MetaCyc_GHXC_1656_MONOMER
   KEGG R00178

10. S-adenosylmethioninamine:spermidine 3-aminopropyltransferase, EC 2.5.1.16, 2.5.1.22
   H(+) + 5'-S-methyl-5'-thioadenosine + spermine(4+) ⇌ spermidine(3+) + S-adenosylmethioninaminium  (intracellular)
   Genes: Desca_2427 or MetaCyc_GHXC_2513_MONOMER
   KEGG R02869

11. S-Adenosyl-L-homocysteine hydrolase, EC 3.3.1.1
   S-adenosyl-L-homocysteine + H2O ⇌ homocysteine zwitterion + adenosine  (intracellular)
   Genes: Desca_1094 or MetaCyc_GHXC_1150_MONOMER
   KEGG R00192

12. 5-Methyltetrahydrofolate:L-homocysteine S-methyltransferase, EC 2.1.1.13, 2.1.1.14
   L-methionine zwitterion + (6S)-5,6,7,8-tetrahydrofolate ⇌ homocysteine zwitterion + 5-methyltetrahydrofolate(2-)  (intracellular)
   Genes: Desca_1600 or MetaCyc_GHXC_1665_MONOMER
   KEGG R00946

13. S-Adenosyl-L-methionine:L-homocysteine S-methyltransferase, EC 2.1.1.-, 2.1.1.10
   H(+) + S-adenosyl-L-homocysteine + L-methionine zwitterion ⇌ homocysteine zwitterion + S-adenosyl-L-methionine  (intracellular)
   Genes: Desca_1600
   KEGG R00650

14. ATP:L-methionine S-adenosyltransferase, EC 2.5.1.6
   H2O + ATP + L-methionine zwitterion ⇌ diphosphate(3-) + S-adenosyl-L-methionine + phosphate  (intracellular)
   Genes: Desca_2568 or MetaCyc_GHXC_2656_MONOMER
   KEGG R00177

15. Trimethylaminoacetate:L-homosysteine S-methyltransferase, EC 2.1.1.5
   homocysteine zwitterion + betaine ⇌ N,N-dimethylglycine zwitterion + L-methionine zwitterion  (intracellular)
   Genes: Desca_1600
   KEGG R02821

16. 5-Methyltetrahydropteroyltri-L-glutamate:L-homocysteine S-methyltransferase, EC 2.1.1.14
   homocysteine zwitterion + 5-methyltetrahydropteroyltri-L-glutamate(4-) ⇌ tetrahydropteroyltri-L-glutamate(4-) + L-methionine zwitterion  (intracellular)
   Genes: Desca_1600
   KEGG R04405

17. O3-acetyl-L-serine:hydrogen-sulfide 2-amino-2-carboxyethyltransferase, EC 2.5.1.47, 2.5.1.49, 2.5.1.65, 4.2.99.8
   acetate + L-cysteine zwitterion ⇌ O-acetyl-L-serine zwitterion + hydrogen sulfide  (intracellular)
   Genes: Desca_0483 or MetaCyc_GHXC_517_MONOMER
   KEGG R00897

18. acetyl-CoA:L-serine O-acetyltransferase, EC 2.3.1.30
   CoA + O-acetyl-L-serine zwitterion ⇌ acetyl-CoA(4-) + L-serine  (intracellular)
   Genes: Desca_0186 or MetaCyc_GHXC_207_MONOMER
   KEGG R00586

19. L-Serine hydro-lyase, EC 4.3.1.17
   2-aminoacrylic acid + H2O ⇌ L-serine  (intracellular)
   Genes: Desca_1956 or Desca_1957
   KEGG R00590

20. O3-Acetyl-L-serine acetate-lyase (adding hydrogen sulfide), EC 2.5.1.47, 2.5.1.48
   H(+) + S-sulfo-L-cysteine + acetate ⇌ trioxidosulfanidosulfate(1-) + O-acetyl-L-serine zwitterion  (intracellular)
   Genes: MetaCyc_GHXC_517_MONOMER
   KEGG R03132

21. 3-Mercaptopyruvate:cyanide sulfurtransferase, EC 2.8.1.2
   pyruvate + trioxidosulfanidosulfate(1-) ⇌ 3-mercaptopyruvate + HSO(3)(-)  (intracellular)
   Genes: Desca_0926
   KEGG R03105

22. L-cysteine:2-oxoglutarate aminotransferase, EC 2.6.1.1
   2-oxoglutarate + L-cysteine zwitterion ⇌ 3-mercaptopyruvate + glutamate(1-)  (intracellular)
   Genes: Desca_1276 or Desca_2020
   KEGG R00896

23. L-Cysteine:2-oxoglutarate aminotransferase, EC 2.6.1.1, 2.6.1.3
   2-oxoglutarate + L-cysteine zwitterion ⇌ 3-mercaptopyruvate + L-glutamate  (intracellular)
   Genes: Desca_1276 or Desca_2020
   KEGG R00895

24. L-cysteate:2-oxoglutarate aminotransferase, EC 2.6.1.1
   2-oxoglutarate + L-cysteate(1-) ⇌ 3-sulfonatopyruvate(2-) + L-glutamate  (intracellular)
   Genes: Desca_1276 or Desca_2020 or MetaCyc_GHXC_1034_MONOMER or MetaCyc_GHXC_1333_MONOMER or MetaCyc_GHXC_2095_MONOMER or MetaCyc_GHXC_2759_MONOMER
   KEGG R02433

25. 3-sulfino-L-alanine:2-oxoglutarate aminotransferase, EC 2.6.1.-, 2.6.1.1
   2-oxoglutarate + 3-sulfino-L-alanine ⇌ 3-sulfinyl-pyruvate + L-glutamate  (intracellular)
   Genes: Desca_1276 or Desca_2020
   KEGG R02619

Genes: Desca_1475, Desca_1999, MetaCyc_GHXC_1533_MONOMER, MetaCyc_GHXC_2074_MONOMER, Desca_1476, MetaCyc_GHXC_1534_MONOMER, Desca_2001, MetaCyc_GHXC_2076_MONOMER, Desca_1093, MetaCyc_GHXC_1149_MONOMER, Desca_1092, Desca_1300, MetaCyc_GHXC_1148_MONOMER, Desca_2427, MetaCyc_GHXC_2513_MONOMER, Desca_1591, MetaCyc_GHXC_1656_MONOMER, Desca_1600, MetaCyc_GHXC_1665_MONOMER, Desca_2568, MetaCyc_GHXC_2656_MONOMER, Desca_1094, MetaCyc_GHXC_1150_MONOMER, Desca_0483, MetaCyc_GHXC_517_MONOMER, Desca_0186, MetaCyc_GHXC_207_MONOMER, Desca_1956, Desca_1957, Desca_1276, Desca_2020, MetaCyc_GHXC_1034_MONOMER, MetaCyc_GHXC_1333_MONOMER, MetaCyc_GHXC_2095_MONOMER, MetaCyc_GHXC_2759_MONOMER, Desca_0926, Desca_0533

Subsystem: Cysteine and methionine metabolism